One subsystem of Model Exported from COBRA Toolbox (hongzhonglu/yeast_GEM_multi_omics_analysis), a genome-scale metabolic model of Saccharomyces cerevisiae S288C: 13 reactions and 22 genes.

1. 5-aminolevulinate synthase
   H+ + L-glycine + succinyl-CoA → 5-aminolevulinate + carbon dioxide + coenzyme A  (cytoplasm)
   Genes: HEM1 [YDR232W]

2. porphobilinogen synthase
   2 5-aminolevulinate → H+ + 2 H2O + porphobilinogen  (cytoplasm)
   Genes: HEM2 [YGL040C]

3. hydroxymethylbilane synthase
   H2O + 4 porphobilinogen → 4 ammonium + preuroporphyrinogen  (cytoplasm)
   Genes: HEM3 [YDL205C]

4. uroporphyrinogen-III synthase
   preuroporphyrinogen → H2O + uroporphyrinogen III  (cytoplasm)
   Genes: HEM4 [YOR278W]

5. uroporphyrinogen decarboxylase (uroporphyrinogen III)
   4 H+ + uroporphyrinogen III → 4 carbon dioxide + coproporphyrinogen III  (cytoplasm)
   Genes: HEM12 [YDR047W]

6. coproporphyrinogen oxidase (O2 required)
   coproporphyrinogen III + 2 H+ + oxygen → 2 carbon dioxide + 2 H2O + protoporphyrinogen  (cytoplasm)
   Genes: HEM13 [YDR044W]

7. protoporphyrinogen oxidase
   3 oxygen + 2 protoporphyrinogen → 6 H2O + 2 protoporphyrin  (cytoplasm)
   Genes: HEM14 [YER014W]

8. ferrochelatase
   iron(2+) + protoporphyrin → ferroheme b + 2 H+  (cytoplasm)
   Genes: HEM15 [YOR176W]

9. Heme O synthase
   farnesyl diphosphate + ferroheme b + H2O → diphosphate + heme o  (cytoplasm)
   Genes: COX10 [YPL172C]

10. heme O monooxygenase
   heme o + NADH + oxygen → H2O + heme a + NAD  (cytoplasm)
   Genes: COX15 [YER141W] or (ARH1 [YDR376W] and YAH1 [YPL252C])

11. Cytochrome c apocytochrome-c-lyase
   Cytochrome c ⇌ ferroheme b + Apocytochrome c  (cytoplasm)
   Genes: CYC3 [YAL039C] or CYT2 [YKL087C]
   Note: added after new annotation (PR #142) | MetaNetX ID curated (PR #220)

12. Fe(II):NADP+ oxidoreductase
   NADPH + 2 iron(3+) ⇌ H+ + 2 iron(2+) + NADP(+)  (cytoplasm)
   Genes: FRE8 [YLR047C] or FRE2 [YKL220C] or FRE1 [YLR214W] or FRE4 [YNR060W] or FRE7 [YOL152W] or FRE3 [YOR381W] or FRE5 [YOR384W]
   Note: added after new annotation (PR #142)

13. Fe(II):NADP+ oxidoreductase
   NADPH + 2 iron(3+) ⇌ H+ + 2 iron(2+) + NADP(+)  (cytoplasm)
   Genes: FRE6 [YLL051C]
   Note: added after new annotation (PR #142)

Genes: HEM1, HEM13, HEM15, COX15, ARH1, YAH1, COX10, HEM3, HEM2, HEM14, HEM12, HEM4, CYC3, CYT2, FRE8, FRE2, FRE1, FRE4, FRE7, FRE3, FRE5, FRE6

Subsystem: Porphyrin and chlorophyll metabolism